Cardiolipin Biosynthesis CL(i-12:0/i-12:0/i-14:0/a-25:0)[rac] (SMP0431499)

Organism: Mus musculus
Category: Metabolite Pathway / Metabolic

Reactions among these elements:
1. Dihydroxyacetone phosphate + NADH => Glycerol 3-phosphate + NAD; catalyst: Glycerol-3-phosphate dehydrogenase [NAD(+)], cytoplasmic (Gpd1)
2. Isododecanoyl-CoA + Glycerol 3-phosphate => Coenzyme A + LysoPA(i-12:0/0:0); catalyst: Glycerol-3-phosphate acyltransferase
3. LysoPA(i-12:0/0:0) + Isododecanoyl-CoA => PA(i-12:0/i-12:0) + Coenzyme A; catalyst: 1-Acyl-sn-glycerol-3-phosphate acyltransferase epsilon
4. Cytidine triphosphate + PA(i-12:0/i-12:0) => Pyrophosphate + CDP-DG(i-12:0/i-12:0); catalyst: Phosphatidate cytidylyltransferase 2
5. CDP-DG(i-12:0/i-12:0) + Glycerol 3-phosphate => PGP(i-12:0/i-12:0) + Cytidine monophosphate; catalyst: CDP-diacylglycerol--glycerol-3-phosphate 3-phosphatidyltransferase, mitochondrial

Proteins:
Glycerol-3-phosphate dehydrogenase [NAD(+)], cytoplasmic (Gpd1, P13707); Glycerol-3-phosphate dehydrogenase [NAD(+)], cytoplasmic (Gpd1, Q5DTS5); 1-Acyl-sn-glycerol-3-phosphate acyltransferase epsilon (Agpat5, Q9D1E8); 1-acyl-sn-glycerol-3-phosphate acyltransferase epsilon (Agpat5, Q8CGN6); Phosphatidate cytidylyltransferase 2 (Cds2, Q99L43); Phosphatidate cytidylyltransferase 2 (Cds2, Q6NSU1); CDP-diacylglycerol--glycerol-3-phosphate 3-phosphatidyltransferase, mitochondrial (Pgs1, Q8BHF7); CDP-diacylglycerol--glycerol-3-phosphate 3-phosphatidyltransferase, mitochondrial (Pgs1, Q8R4R7); Phosphatidylglycerophosphatase and protein-tyrosine phosphatase 1 (Ptpmt1, Q66GT5); Phosphatidylglycerophosphatase and protein-tyrosine phosphatase 1 (Ptpmt1, Q9D622); Glycerol-3-phosphate acyltransferase; Cardiolipin synthase

Genes in the diagram:
Gpam, Crls1

Metabolites:
CDP-DG(i-12:0/i-12:0); CDP-DG(i-14:0/a-25:0); Coenzyme A; Cytidine monophosphate; Cytidine triphosphate; Dihydroxyacetone phosphate; Glycerol 3-phosphate; Hydrogen Ion; Isododecanoyl-CoA; LysoPA(i-12:0/0:0); NAD; NADH; PA(i-12:0/i-12:0); PG(16:0/16:0); PGP(i-12:0/i-12:0); Phosphate; Pyrophosphate; Water

Summary:
Cardiolipin (CL) is an important component of the inner mitochondrial membrane where it constitutes about 20% of the total lipid composition. It is essential for the optimal function of numerous enzymes that are involved in mitochondrial energy metabolism (Wikipedia). Cardiolipin biosynthesis occurs mainly in the mitochondria, but there also exists an alternative synthesis route for CDP-diacylglycerol that takes place in the endoplasmic reticulum. This second route may supplement this pathway. All membrane-localized enzymes are coloured dark green in the image. First, dihydroxyacetone phosphate (or glycerone phosphate) from glycolysis is used by the cytosolic enzyme glycerol-3-phosphate dehydrogenase [NAD(+)] to synthesize sn-glycerol 3-phosphate. Second, the mitochondrial outer membrane enzyme glycerol-3-phosphate acyltransferase esterifies an acyl-group to the sn-1 position of sn-glycerol 3-phosphate to form 1-acyl-sn-glycerol 3-phosphate (lysophosphatidic acid or LPA). Third, the enzyme 1-acyl-sn-glycerol-3-phosphate acyltransferase converts LPA into phosphatidic acid (PA or 1,2-diacyl-sn-glycerol 3-phosphate) by esterifying an acyl-group to the sn-2 position of the glycerol backbone. PA is then transferred to the inner mitochondrial membrane to continue cardiolipin synthesis. Fourth, magnesium-dependent phosphatidate cytidylyltransferase catalyzes the conversion of PA into CDP-diacylglycerol. Fifth, CDP-diacylglycerol--glycerol-3-phosphate 3-phosphatidyltransferase synthesizes phosphatidylglycerophosphate (PGP). Sixth, phosphatidylglycerophosphatase and protein-tyrosine phosphatase dephosphorylates PGP to form phosphatidylglycerol (PG). Last, cardiolipin synthase catalyzes the synthesis of cardiolipin by transferring a phosphatidyl group from a second CDP-diacylglycerol to PG. It requires a divalent metal cation cofactor.

References:
PMID 3027100, PMID 3755721, PMID 3015943, PMID 1721057, PMID 16682971, PMID 16141072